Biosynthesis of amino acids - Sedimentisphaera cyanobacteriorum L21-RPul-D3
KEGG pathway pbu01230
Organism: Sedimentisphaera cyanobacteriorum L21-RPul-D3 (Prokaryotes > Bacteria > Planctomycetota > Sedimentisphaera)
Projected from a reference pathway through KEGG orthologs, so not all of it need apply to this organism.
Class: Pathway map

This map presents a modular architecture of the biosynthesis pathways of twenty amino acids, which may be viewed as consisting of the core part and its extensions. The core part is the KEGG module for conversion of three-carbon compounds from glyceraldehyde-3P to pyruvate, together with the pathways around serine and glycine. This KEGG module is the most conserved one in the KEGG MODULE database and is found in almost all the completely sequenced genomes. The extensions are the pathways containing the reaction modules RM001, RM033, RM032, and RM002 for biosynthesis of branched-chain amino acids (left) and basic amino acids (bottom), and the pathways for biosynthesis of histidine and aromatic amino acids (top right). It is interesting to note that the so-called essential amino acids that cannot be synthesized in human and other organisms generally appear in these extensions. Furthermore, the bottom extension of basic amino acids appears to be most divergent containing multiple pathways for lysine biosynthesis and multiple gene sets for arginine biosynthesis.

Valine/isoleucine biosynthesis, pyruvate => valine / 2-oxobutanoate => isoleucine (module M00019, complete in this genome)
Step 1: Pyruvate => (S)-2-Acetolactate. (S)-2-Acetolactate + CO2 <=> 2 Pyruvate (R00226, EC 2.2.1.6). Catalysed by acetolactate synthase I/II/III large subunit: ilvB (L21SP3_01114); acetolactate synthase I/III small subunit: ilvH (L21SP3_01113).
Step 2: (S)-2-Acetolactate <=> 3-Hydroxy-3-methyl-2-oxobutanoic acid (R05071, EC 1.1.1.86). Catalysed by ketol-acid reductoisomerase: ilvC (L21SP3_01112).
Step 3: 3-Hydroxy-3-methyl-2-oxobutanoic acid => (R)-2,3-Dihydroxy-3-methylbutanoate. (R)-2,3-Dihydroxy-3-methylbutanoate + NADP+ <=> 3-Hydroxy-3-methyl-2-oxobutanoic acid + NADPH + H+ (R04440, EC 1.1.1.86). Catalysed by ketol-acid reductoisomerase: ilvC.
Alternative to steps 2-3: (S)-2-Acetolactate => (R)-2,3-Dihydroxy-3-methylbutanoate. (R)-2,3-Dihydroxy-3-methylbutanoate + NADP+ <=> (S)-2-Acetolactate + NADPH + H+ (R04439, EC 1.1.1.86). Catalysed by ketol-acid reductoisomerase: ilvC.
Step 4: (R)-2,3-Dihydroxy-3-methylbutanoate => 3-Methyl-2-oxobutanoic acid. (R)-2,3-Dihydroxy-3-methylbutanoate <=> 3-Methyl-2-oxobutanoic acid + H2O (R04441, EC 4.2.1.9). Catalysed by dihydroxy-acid dehydratase: ilvD (L21SP3_01074).
Step 5: 3-Methyl-2-oxobutanoic acid <=> L-Valine. L-Valine + 2-Oxoglutarate <=> 3-Methyl-2-oxobutanoic acid + L-Glutamate (R01214, EC 2.6.1.42). Catalysed by branched-chain amino acid aminotransferase: ilvE (L21SP3_00306).
Step 6: New starting compound: 2-Oxobutanoate => (S)-2-Aceto-2-hydroxybutanoate. Pyruvate + 2-Oxobutanoate <=> (S)-2-Aceto-2-hydroxybutanoate + CO2 (R08648, EC 2.2.1.6). Catalysed by acetolactate synthase I/II/III large subunit: ilvB; acetolactate synthase I/III small subunit: ilvH.
Step 7: (S)-2-Aceto-2-hydroxybutanoate <=> (R)-3-Hydroxy-3-methyl-2-oxopentanoate (R05069, EC 1.1.1.86). Catalysed by ketol-acid reductoisomerase: ilvC.
Step 8: (R)-3-Hydroxy-3-methyl-2-oxopentanoate => (R)-2,3-Dihydroxy-3-methylpentanoate. (R)-2,3-Dihydroxy-3-methylpentanoate + NADP+ <=> (R)-3-Hydroxy-3-methyl-2-oxopentanoate + NADPH + H+ (R05068, EC 1.1.1.86). Catalysed by ketol-acid reductoisomerase: ilvC.
Step 9: (R)-2,3-Dihydroxy-3-methylpentanoate => (S)-3-Methyl-2-oxopentanoic acid. (R)-2,3-Dihydroxy-3-methylpentanoate <=> (S)-3-Methyl-2-oxopentanoic acid + H2O (R05070, EC 4.2.1.9). Catalysed by dihydroxy-acid dehydratase: ilvD.
Step 10: (S)-3-Methyl-2-oxopentanoic acid <=> L-Isoleucine. L-Isoleucine + 2-Oxoglutarate <=> (S)-3-Methyl-2-oxopentanoic acid + L-Glutamate (R02199, EC 2.6.1.42). Catalysed by branched-chain amino acid aminotransferase: ilvE.

Lysine biosynthesis, DAP aminotransferase pathway, aspartate => lysine (module M00527, complete in this genome)
Step 1: L-Aspartate => 4-Phospho-L-aspartate. ATP + L-Aspartate <=> ADP + 4-Phospho-L-aspartate (R00480, EC 2.7.2.4). Catalysed by aspartate kinase: lysC (L21SP3_01875).
Step 2: 4-Phospho-L-aspartate => L-Aspartate 4-semialdehyde. L-Aspartate 4-semialdehyde + Orthophosphate + NADP+ <=> 4-Phospho-L-aspartate + NADPH + H+ (R02291, EC 1.2.1.11). Catalysed by aspartate-semialdehyde dehydrogenase: asd (L21SP3_01165).
Step 3: L-Aspartate 4-semialdehyde => (2S,4S)-4-Hydroxy-2,3,4,5-tetrahydrodipicolinate. L-Aspartate 4-semialdehyde + Pyruvate <=> (2S,4S)-4-Hydroxy-2,3,4,5-tetrahydrodipicolinate + H2O (R10147, EC 4.3.3.7). Catalysed by 4-hydroxy-tetrahydrodipicolinate synthase: dapA_1 (L21SP3_00498), dapA_2 (L21SP3_00910).
Step 4: (2S,4S)-4-Hydroxy-2,3,4,5-tetrahydrodipicolinate => 2,3,4,5-Tetrahydrodipicolinate. 2,3,4,5-Tetrahydrodipicolinate + NAD+ + H2O <=> (2S,4S)-4-Hydroxy-2,3,4,5-tetrahydrodipicolinate + NADH + H+ (R04198, EC 1.17.1.8). Catalysed by 4-hydroxy-tetrahydrodipicolinate reductase: dapB (L21SP3_01883). Alternatively: 2,3,4,5-Tetrahydrodipicolinate + NADP+ + H2O <=> (2S,4S)-4-Hydroxy-2,3,4,5-tetrahydrodipicolinate + NADPH + H+ (R04199, EC 1.17.1.8). Catalysed by 4-hydroxy-tetrahydrodipicolinate reductase: dapB.
Step 5: 2,3,4,5-Tetrahydrodipicolinate => LL-2,6-Diaminoheptanedioate. LL-2,6-Diaminoheptanedioate + 2-Oxoglutarate <=> 2,3,4,5-Tetrahydrodipicolinate + L-Glutamate + H2O (R07613, EC 2.6.1.83). Catalysed by LL-diaminopimelate aminotransferase: dapL (L21SP3_01196).
Step 6: LL-2,6-Diaminoheptanedioate <=> meso-2,6-Diaminoheptanedioate (R02735, EC 5.1.1.7). Catalysed by diaminopimelate epimerase: dapF (L21SP3_00705).
Step 7: meso-2,6-Diaminoheptanedioate => L-Lysine. meso-2,6-Diaminoheptanedioate <=> L-Lysine + CO2 (R00451, EC 4.1.1.20). Catalysed by diaminopimelate decarboxylase: lysA (L21SP3_00598).

Histidine biosynthesis, PRPP => histidine (module M00026, complete in this genome)
Step 1: 5-Phospho-alpha-D-ribose 1-diphosphate => 1-(5-Phospho-D-ribosyl)-ATP. 1-(5-Phospho-D-ribosyl)-ATP + Diphosphate <=> ATP + 5-Phospho-alpha-D-ribose 1-diphosphate (R01071, EC 2.4.2.17). Catalysed by ATP phosphoribosyltransferase: hisG (L21SP3_01454).
Step 2: 1-(5-Phospho-D-ribosyl)-ATP => Phosphoribosyl-AMP. 1-(5-Phospho-D-ribosyl)-ATP + H2O <=> Phosphoribosyl-AMP + Diphosphate (R04035, EC 3.6.1.31). Catalysed by phosphoribosyl-ATP pyrophosphohydrolase: hisE (L21SP3_01453).
Step 3: Phosphoribosyl-AMP => 5-(5-Phospho-D-ribosylaminoformimino)-1-(5-phosphoribosyl)-imidazole-4-carboxamide. Phosphoribosyl-AMP + H2O <=> 5-(5-Phospho-D-ribosylaminoformimino)-1-(5-phosphoribosyl)-imidazole-4-carboxamide (R04037, EC 3.5.4.19). Catalysed by phosphoribosyl-AMP cyclohydrolase: L21SP3_00089.
Step 4: 5-(5-Phospho-D-ribosylaminoformimino)-1-(5-phosphoribosyl)-imidazole-4-carboxamide <=> N-(5'-Phospho-D-1'-ribulosylformimino)-5-amino-1-(5''-phospho-D-ribosyl)-4-imidazolecarboxamide (R04640, EC 5.3.1.16). Catalysed by phosphoribosylformimino-5-aminoimidazole carboxamide ribotide isomerase: hisA (L21SP3_00574).
Step 5: N-(5'-Phospho-D-1'-ribulosylformimino)-5-amino-1-(5''-phospho-D-ribosyl)-4-imidazolecarboxamide => D-erythro-1-(Imidazol-4-yl)glycerol 3-phosphate. N-(5'-Phospho-D-1'-ribulosylformimino)-5-amino-1-(5''-phospho-D-ribosyl)-4-imidazolecarboxamide + L-Glutamine <=> D-erythro-1-(Imidazol-4-yl)glycerol 3-phosphate + 1-(5'-Phosphoribosyl)-5-amino-4-imidazolecarboxamide + L-Glutamate (R04558, EC 4.3.2.10). Catalysed by imidazole glycerol-phosphate synthase subunit HisF: hisF (L21SP3_00425); imidazole glycerol-phosphate synthase subunit HisH: hisH1 (L21SP3_00426).
Step 6: D-erythro-1-(Imidazol-4-yl)glycerol 3-phosphate => 3-(Imidazol-4-yl)-2-oxopropyl phosphate. D-erythro-1-(Imidazol-4-yl)glycerol 3-phosphate <=> 3-(Imidazol-4-yl)-2-oxopropyl phosphate + H2O (R03457, EC 4.2.1.19). Catalysed by imidazoleglycerol-phosphate dehydratase: hisB (L21SP3_00195).
Step 7: 3-(Imidazol-4-yl)-2-oxopropyl phosphate => L-Histidinol phosphate. L-Histidinol phosphate + 2-Oxoglutarate <=> 3-(Imidazol-4-yl)-2-oxopropyl phosphate + L-Glutamate (R03243, EC 2.6.1.9). Catalysed by histidinol-phosphate aminotransferase: hisC (L21SP3_00196).
Step 8: L-Histidinol phosphate => L-Histidinol. L-Histidinol phosphate + H2O <=> L-Histidinol + Orthophosphate (R03013, EC 3.1.3.15). Catalysed by histidinol-phosphatase (PHP family): hisK (L21SP3_01166).
Step 9: L-Histidinol => L-Histidinal. L-Histidinol + NAD+ <=> L-Histidinal + NADH + H+ (R03012, EC 1.1.1.23). Catalysed by histidinol dehydrogenase: hisD (L21SP3_01809).
Step 10: L-Histidinal => L-Histidine. L-Histidinal + H2O + NAD+ <=> L-Histidine + NADH + H+ (R01163, EC 1.1.1.23). Catalysed by histidinol dehydrogenase: hisD.

Shikimate pathway, phosphoenolpyruvate + erythrose-4P => chorismate (module M00022, complete in this genome)
Step 1: Phosphoenolpyruvate + D-Erythrose 4-phosphate => 2-Dehydro-3-deoxy-D-arabino-heptonate 7-phosphate. Phosphoenolpyruvate + D-Erythrose 4-phosphate + H2O <=> 2-Dehydro-3-deoxy-D-arabino-heptonate 7-phosphate + Orthophosphate (R01826, EC 2.5.1.54). Catalysed by 3-deoxy-7-phosphoheptulonate synthase: aroF_1 (L21SP3_00573); 3-deoxy-7-phosphoheptulonate synthase: aroF_2 (L21SP3_01802).
Step 2: 2-Dehydro-3-deoxy-D-arabino-heptonate 7-phosphate => 3-Dehydroquinate. 2-Dehydro-3-deoxy-D-arabino-heptonate 7-phosphate <=> 3-Dehydroquinate + Orthophosphate (R03083, EC 4.2.3.4). Catalysed by 3-dehydroquinate synthase: aroB (L21SP3_01903).
Step 3: 3-Dehydroquinate => 3-Dehydroshikimate. 3-Dehydroquinate <=> 3-Dehydroshikimate + H2O (R03084, EC 4.2.1.10). Catalysed by 3-dehydroquinate dehydratase / shikimate dehydrogenase: aroE (L21SP3_01427).
Step 4: 3-Dehydroshikimate => Shikimate. Shikimate + NADP+ <=> 3-Dehydroshikimate + NADPH + H+ (R02413, EC 1.1.1.25). Catalysed by 3-dehydroquinate dehydratase / shikimate dehydrogenase: aroE.
Step 5: Shikimate => Shikimate 3-phosphate. ATP + Shikimate <=> ADP + Shikimate 3-phosphate (R02412, EC 2.7.1.71). Catalysed by shikimate kinase: aroK (L21SP3_01794).
Step 6: Shikimate 3-phosphate => 5-O-(1-Carboxyvinyl)-3-phosphoshikimate. Phosphoenolpyruvate + Shikimate 3-phosphate <=> Orthophosphate + 5-O-(1-Carboxyvinyl)-3-phosphoshikimate (R03460, EC 2.5.1.19). Catalysed by 3-phosphoshikimate 1-carboxyvinyltransferase: aroA (L21SP3_01172).
Step 7: 5-O-(1-Carboxyvinyl)-3-phosphoshikimate => Chorismate. 5-O-(1-Carboxyvinyl)-3-phosphoshikimate <=> Chorismate + Orthophosphate (R01714, EC 4.2.3.5). Catalysed by chorismate synthase: aroC_1 (L21SP3_00552), aroC_2 (L21SP3_02288).

Tryptophan biosynthesis, chorismate => tryptophan (module M00023, complete in this genome)
Step 1: Chorismate => Anthranilate. Chorismate + Ammonia <=> Anthranilate + Pyruvate + H2O (R00985, EC 4.1.3.27). Catalysed by anthranilate synthase component I: trpE (L21SP3_00211); anthranilate synthase component II: pabA (L21SP3_00210). Alternatively: Chorismate + L-Glutamine <=> Anthranilate + Pyruvate + L-Glutamate (R00986, EC 4.1.3.27). Catalysed by anthranilate synthase component I: trpE; anthranilate synthase component II: pabA.
Step 2: Anthranilate => N-(5-Phospho-D-ribosyl)anthranilate. N-(5-Phospho-D-ribosyl)anthranilate + Diphosphate <=> Anthranilate + 5-Phospho-alpha-D-ribose 1-diphosphate (R01073, EC 2.4.2.18). Catalysed by anthranilate phosphoribosyltransferase: trpD2 (L21SP3_00209).
Step 3: N-(5-Phospho-D-ribosyl)anthranilate <=> 1-(2-Carboxyphenylamino)-1-deoxy-D-ribulose 5-phosphate (R03509, EC 5.3.1.24). Catalysed by phosphoribosylanthranilate isomerase: trpF (L21SP3_00207).
Step 4: 1-(2-Carboxyphenylamino)-1-deoxy-D-ribulose 5-phosphate => Indoleglycerol phosphate. 1-(2-Carboxyphenylamino)-1-deoxy-D-ribulose 5-phosphate <=> Indoleglycerol phosphate + CO2 + H2O (R03508, EC 4.1.1.48). Catalysed by indole-3-glycerol phosphate synthase: trpC (L21SP3_00208).
Step 5: Indoleglycerol phosphate => L-Tryptophan. L-Serine + Indoleglycerol phosphate <=> L-Tryptophan + D-Glyceraldehyde 3-phosphate + H2O (R02722, EC 4.2.1.20). Catalysed by tryptophan synthase alpha chain: trpA (L21SP3_00205); tryptophan synthase beta chain: trpB_1 (L21SP3_00206), trpB_2 (L21SP3_01001).

Ornithine biosynthesis, glutamate => ornithine (module M00028, complete in this genome)
Step 1: L-Glutamate => N-Acetyl-L-glutamate. Acetyl-CoA + L-Glutamate <=> CoA + N-Acetyl-L-glutamate (R00259, EC 2.3.1.1). Catalysed by amino-acid N-acetyltransferase: argA (L21SP3_00542); glutamate N-acetyltransferase / amino-acid N-acetyltransferase: argJ (L21SP3_00172).
Step 2: N-Acetyl-L-glutamate => N-Acetyl-L-glutamate 5-phosphate. ATP + N-Acetyl-L-glutamate <=> ADP + N-Acetyl-L-glutamate 5-phosphate (R02649, EC 2.7.2.8). Catalysed by acetylglutamate kinase: argB (L21SP3_00840).
Step 3: N-Acetyl-L-glutamate 5-phosphate => N-Acetyl-L-glutamate 5-semialdehyde. N-Acetyl-L-glutamate 5-semialdehyde + Orthophosphate + NADP+ <=> N-Acetyl-L-glutamate 5-phosphate + NADPH + H+ (R03443, EC 1.2.1.38). Catalysed by N-acetyl-gamma-glutamyl-phosphate reductase: argC (L21SP3_01739).
Step 4: N-Acetyl-L-glutamate 5-semialdehyde => N-Acetylornithine. N-Acetylornithine + 2-Oxoglutarate <=> N-Acetyl-L-glutamate 5-semialdehyde + L-Glutamate (R02283, EC 2.6.1.11). Catalysed by acetylornithine/N-succinyldiaminopimelate aminotransferase: argD (L21SP3_00839).
Step 5: N-Acetylornithine => L-Ornithine. N-Acetylornithine + L-Glutamate <=> L-Ornithine + N-Acetyl-L-glutamate (R02282, EC 2.3.1.35). Catalysed by glutamate N-acetyltransferase / amino-acid N-acetyltransferase: argJ.

Citrate cycle, first carbon oxidation, oxaloacetate => 2-oxoglutarate (module M00010, complete in this genome)
Step 1: Oxaloacetate + Acetyl-CoA => Citrate. Citrate + CoA <=> Acetyl-CoA + H2O + Oxaloacetate (R00351, EC 2.3.3.5). Catalysed by 2-methylcitrate synthase: prpC1 (L21SP3_00602).
Step 2: Citrate => Isocitrate. Citrate <=> cis-Aconitate + H2O (R01325, EC 4.2.1.3). Catalysed by aconitate hydratase A / 2-methylisocitrate dehydratase: hacA (L21SP3_00090). Then: Isocitrate <=> cis-Aconitate + H2O (R01900, EC 4.2.1.3). Catalysed by aconitate hydratase A / 2-methylisocitrate dehydratase: hacA. Alternatively: Citrate <=> Isocitrate (R01324, EC 4.2.1.3). Catalysed by aconitate hydratase A / 2-methylisocitrate dehydratase: hacA.
Step 3: Isocitrate => 2-Oxoglutarate. Isocitrate + NADP+ <=> Oxalosuccinate + NADPH + H+ (R01899, EC 1.1.1.42). Catalysed by isocitrate dehydrogenase: icd2 (L21SP3_00404). Then: Oxalosuccinate <=> 2-Oxoglutarate + CO2 (R00268, EC 1.1.1.42). Catalysed by isocitrate dehydrogenase: icd2. Alternatively: Isocitrate + NADP+ <=> 2-Oxoglutarate + CO2 + NADPH + H+ (R00267, EC 1.1.1.42). Catalysed by isocitrate dehydrogenase: icd2.

Proline biosynthesis, glutamate => proline (module M00015, complete in this genome)
Step 1: L-Glutamate => L-Glutamyl 5-phosphate. ATP + L-Glutamate <=> ADP + L-Glutamyl 5-phosphate (R00239, EC 2.7.2.11). Catalysed by glutamate 5-kinase: proB (L21SP3_02017).
Step 2: L-Glutamyl 5-phosphate => L-Glutamate 5-semialdehyde. L-Glutamate 5-semialdehyde + Orthophosphate + NADP+ <=> L-Glutamyl 5-phosphate + NADPH + H+ (R03313, EC 1.2.1.41). Catalysed by glutamate-5-semialdehyde dehydrogenase: proA (L21SP3_01912).
Step 3: L-Glutamate 5-semialdehyde => (S)-1-Pyrroline-5-carboxylate. L-Glutamate 5-semialdehyde <=> (S)-1-Pyrroline-5-carboxylate + H2O (R03314). Non-enzymatic.
Step 4: (S)-1-Pyrroline-5-carboxylate => L-Proline. L-Proline + NADP+ <=> (S)-1-Pyrroline-5-carboxylate + NADPH + H+ (R01251, EC 1.5.1.2). Catalysed by pyrroline-5-carboxylate reductase: proC (L21SP3_01401).

Arginine biosynthesis, ornithine => arginine (module M00844, complete in this genome)
Step 1: Carbamoyl phosphate + L-Ornithine => L-Citrulline. Carbamoyl phosphate + L-Ornithine <=> Orthophosphate + L-Citrulline (R01398, EC 2.1.3.3). Catalysed by ornithine carbamoyltransferase: argF (L21SP3_00838).
Step 2: L-Citrulline + L-Aspartate => N-(L-Arginino)succinate. ATP + L-Citrulline + L-Aspartate <=> AMP + Diphosphate + N-(L-Arginino)succinate (R01954, EC 6.3.4.5). Catalysed by argininosuccinate synthase: argG (L21SP3_01505).
Step 3: N-(L-Arginino)succinate => L-Arginine + Fumarate. N-(L-Arginino)succinate <=> Fumarate + L-Arginine (R01086, EC 4.3.2.1). Catalysed by argininosuccinate lyase: argH1 (L21SP3_01744).

Cysteine biosynthesis, serine => cysteine (module M00021, complete in this genome)
Step 1: L-Serine => O-Acetyl-L-serine. L-Serine + Acetyl-CoA <=> O-Acetyl-L-serine + CoA (R00586, EC 2.3.1.30). Catalysed by serine O-acetyltransferase: cysE (L21SP3_00482).
Step 2: O-Acetyl-L-serine + Hydrogen sulfide => L-Cysteine. O-Acetyl-L-serine + Hydrogen sulfide <=> L-Cysteine + Acetate (R00897, EC 2.5.1.47). Catalysed by cysteine synthase: cysK1 (L21SP3_00481).

Lysine biosynthesis, succinyl-DAP pathway, aspartate => lysine (module M00016, partly present)
Step 1: L-Aspartate => 4-Phospho-L-aspartate. Reaction R00480 (lysC), as in step 1 of module M00527.
Step 2: 4-Phospho-L-aspartate => L-Aspartate 4-semialdehyde. Reaction R02291 (asd), as in step 2 of module M00527.
Step 3: L-Aspartate 4-semialdehyde => (2S,4S)-4-Hydroxy-2,3,4,5-tetrahydrodipicolinate. Reaction R10147 (dapA_1, dapA_2), as in step 3 of module M00527.
Step 4: (2S,4S)-4-Hydroxy-2,3,4,5-tetrahydrodipicolinate => 2,3,4,5-Tetrahydrodipicolinate. Reaction R04198 (dapB), as in step 4 of module M00527. Alternatively: Reaction R04199 (dapB), as in step 4 of module M00527.
Step 5: 2,3,4,5-Tetrahydrodipicolinate => N-Succinyl-2-L-amino-6-oxoheptanedioate. Reaction R04365. No gene is listed for this step.
Step 6: N-Succinyl-2-L-amino-6-oxoheptanedioate => N-Succinyl-LL-2,6-diaminoheptanedioate. N-Succinyl-LL-2,6-diaminoheptanedioate + 2-Oxoglutarate <=> N-Succinyl-2-L-amino-6-oxoheptanedioate + L-Glutamate (R04475, EC 2.6.1.17). Catalysed by acetylornithine/N-succinyldiaminopimelate aminotransferase: argD.
Step 7: N-Succinyl-LL-2,6-diaminoheptanedioate => LL-2,6-Diaminoheptanedioate. N-Succinyl-LL-2,6-diaminoheptanedioate + H2O <=> Succinate + LL-2,6-Diaminoheptanedioate (R02734, EC 3.5.1.18). Catalysed by succinyl-diaminopimelate desuccinylase: argE (L21SP3_00653).
Step 8: LL-2,6-Diaminoheptanedioate => meso-2,6-Diaminoheptanedioate. Reaction R02735 (dapF), as in step 6 of module M00527.
Step 9: meso-2,6-Diaminoheptanedioate => L-Lysine. Reaction R00451 (lysA), as in step 7 of module M00527.

Methionine biosynthesis, aspartate => homoserine => methionine (module M00017, partly present)
Step 1: L-Aspartate => 4-Phospho-L-aspartate. Reaction R00480 (lysC), as in step 1 of module M00527.
Step 2: 4-Phospho-L-aspartate => L-Aspartate 4-semialdehyde. Reaction R02291 (asd), as in step 2 of module M00527.
Step 3: L-Aspartate 4-semialdehyde => L-Homoserine. L-Homoserine + NAD+ <=> L-Aspartate 4-semialdehyde + NADH + H+ (R01773, EC 1.1.1.3). Catalysed by homoserine dehydrogenase: hom (L21SP3_01877). Alternatively: L-Homoserine + NADP+ <=> L-Aspartate 4-semialdehyde + NADPH + H+ (R01775, EC 1.1.1.3). Catalysed by homoserine dehydrogenase: hom.
Step 4: L-Homoserine => O-Succinyl-L-homoserine. Succinyl-CoA + L-Homoserine <=> CoA + O-Succinyl-L-homoserine (R01777, EC 2.3.1.46). Catalysed by homoserine O-acetyltransferase/O-succinyltransferase: metX (L21SP3_00213).
Step 5: O-Succinyl-L-homoserine => L-Cystathionine. Reaction R03260. No gene is listed for this step.
Step 6: From the product of step 3: L-Homoserine => O-Phospho-L-homoserine. Reaction R01771. No gene is listed for this step.
Step 7: O-Phospho-L-homoserine => L-Cystathionine. Reaction R13363. No gene is listed for this step.
Step 8: L-Cystathionine => L-Homocysteine. L-Cystathionine + H2O <=> L-Homocysteine + Ammonia + Pyruvate (R01286, EC 4.4.1.13). Catalysed by cysteine-S-conjugate beta-lyase: patB (L21SP3_01733).
Step 9: L-Homocysteine => L-Methionine. 5-Methyltetrahydrofolate + L-Homocysteine <=> Tetrahydrofolate + L-Methionine (R00946, EC 2.1.1.13). Catalysed by 5-methyltetrahydrofolate--homocysteine methyltransferase: yitJ_2 (L21SP3_00710); methionine synthase / methylenetetrahydrofolate reductase (NADH): yitJ_1 (L21SP3_00048).

Glycolysis, core module involving three-carbon compounds (module M00002, partly present)
Step 1: Glycerone phosphate <=> D-Glyceraldehyde 3-phosphate. D-Glyceraldehyde 3-phosphate <=> Glycerone phosphate (R01015, EC 5.3.1.1). Catalysed by triosephosphate isomerase (TIM): pgk_tpi_2 (L21SP3_01725).
Step 2: D-Glyceraldehyde 3-phosphate <=> 3-Phospho-D-glyceroyl phosphate. D-Glyceraldehyde 3-phosphate + Orthophosphate + NAD+ <=> 3-Phospho-D-glyceroyl phosphate + NADH + H+ (R01061, EC 1.2.1.12). Catalysed by glyceraldehyde 3-phosphate dehydrogenase (phosphorylating): gap (L21SP3_01328).
Step 3: 3-Phospho-D-glyceroyl phosphate <=> 3-Phospho-D-glycerate. Reaction R01512. No gene is listed for this step.
Step 4: 3-Phospho-D-glycerate <=> 2-Phospho-D-glycerate. 2-Phospho-D-glycerate <=> 3-Phospho-D-glycerate (R01518, EC 5.4.2.12). Catalysed by 2,3-bisphosphoglycerate-independent phosphoglycerate mutase: gpmI (L21SP3_00817); 2,3-bisphosphoglycerate-independent phosphoglycerate mutase: L21SP3_01876.
Step 5: 2-Phospho-D-glycerate <=> Phosphoenolpyruvate. 2-Phospho-D-glycerate <=> Phosphoenolpyruvate + H2O (R00658, EC 4.2.1.11). Catalysed by enolase 1/2/3: eno (L21SP3_00553).
Step 6: Phosphoenolpyruvate => Pyruvate. Reaction R00200. No gene is listed for this step.

Pentose phosphate pathway, non-oxidative phase, fructose-6P => ribose-5P (module M00007, partly present)
Step 1: D-Fructose 6-phosphate + D-Glyceraldehyde 3-phosphate <=> D-Erythrose 4-phosphate + D-Xylulose 5-phosphate (R01067, EC 2.2.1.1). Catalysed by transketolase: tkt (L21SP3_00510).
Step 2: D-Erythrose 4-phosphate + D-Fructose 6-phosphate <=> Sedoheptulose 7-phosphate + D-Glyceraldehyde 3-phosphate. Reaction R08575. No gene is listed for this step.
Step 3: Sedoheptulose 7-phosphate + D-Glyceraldehyde 3-phosphate <=> D-Ribose 5-phosphate + D-Xylulose 5-phosphate (R01641, EC 2.2.1.1). Catalysed by transketolase: tkt.
Step 4: D-Xylulose 5-phosphate <=> D-Ribulose 5-phosphate. D-Ribulose 5-phosphate <=> D-Xylulose 5-phosphate (R01529, EC 5.1.3.1). Catalysed by ribulose-phosphate 3-epimerase: rpe (L21SP3_02185).
Step 5: D-Ribulose 5-phosphate <=> D-Ribose 5-phosphate. D-Ribose 5-phosphate <=> D-Ribulose 5-phosphate (R01056, EC 5.3.1.6). Catalysed by ribose 5-phosphate isomerase B: ywlF_1 (L21SP3_00592), ywlF_2 (L21SP3_01576).

Tyrosine biosynthesis, chorismate => HPP => tyrosine (module M00025, partly present)
Step 1: Chorismate <=> Prephenate (R01715, EC 5.4.99.5). Catalysed by chorismate mutase / prephenate dehydratase: pheA (L21SP3_01724).
Step 2: Prephenate => 3-(4-Hydroxyphenyl)pyruvate. Prephenate + NAD+ <=> 3-(4-Hydroxyphenyl)pyruvate + CO2 + NADH + H+ (R01728, EC 1.3.1.12). Catalysed by prephenate dehydrogenase: tyrC (L21SP3_00543).
Step 3: 3-(4-Hydroxyphenyl)pyruvate => L-Tyrosine. L-Tyrosine + 2-Oxoglutarate <=> 3-(4-Hydroxyphenyl)pyruvate + L-Glutamate (R00734, EC 2.6.1.1, 2.6.1.9). Catalysed by aspartate aminotransferase: aspC (L21SP3_00258), L21SP3_01267; histidinol-phosphate aminotransferase: hisC.

Isoleucine biosynthesis, pyruvate => 2-oxobutanoate (module M00535, partly present)
Step 1: Pyruvate => (R)-2-Methylmalate. Reaction R07399. No gene is listed for this step.
Step 2: (R)-2-Methylmalate => 2-Methylmaleate. (R)-2-Methylmalate <=> 2-Methylmaleate + H2O (R03896, EC 4.2.1.35). Catalysed by 3-isopropylmalate/(R)-2-methylmalate dehydratase large subunit: dmdA (L21SP3_00485); 3-isopropylmalate/(R)-2-methylmalate dehydratase small subunit: dmdB (L21SP3_01753).
Step 3: 2-Methylmaleate => D-erythro-3-Methylmalate. 2-Methylmaleate + H2O <=> D-erythro-3-Methylmalate (R03898, EC 4.2.1.35). Catalysed by 3-isopropylmalate/(R)-2-methylmalate dehydratase large subunit: dmdA; 3-isopropylmalate/(R)-2-methylmalate dehydratase small subunit: dmdB.
Step 4: D-erythro-3-Methylmalate => 2-Oxobutanoate. 2-Oxobutanoate + CO2 + NADH + H+ <=> D-erythro-3-Methylmalate + NAD+ (R00994, EC 1.1.1.85). Catalysed by 3-isopropylmalate dehydrogenase: leuB (L21SP3_00051).

Formaldehyde assimilation, ribulose monophosphate pathway (module M00345, partly present)
Step 1: D-Ribulose 5-phosphate + Formaldehyde <=> D-arabino-Hex-3-ulose 6-phosphate. Reaction R05338. No gene is listed for this step.
Step 2: D-arabino-Hex-3-ulose 6-phosphate <=> D-Fructose 6-phosphate. Reaction R05339. No gene is listed for this step.
Step 3: D-Fructose 6-phosphate <=> D-Fructose 1,6-bisphosphate. ATP + D-Fructose 6-phosphate <=> ADP + D-Fructose 1,6-bisphosphate (R00756, EC 2.7.1.11). Catalysed by 6-phosphofructokinase 1: pfkA1 (L21SP3_00618); ATP-dependent phosphofructokinase / diphosphate-dependent phosphofructokinase: pfp_1 (L21SP3_00070), pfkA (L21SP3_00677), pfp_2 (L21SP3_01022).
Step 4: D-Fructose 1,6-bisphosphate <=> D-Glyceraldehyde 3-phosphate. D-Fructose 1,6-bisphosphate <=> Glycerone phosphate + D-Glyceraldehyde 3-phosphate (R01068, EC 4.1.2.13). Catalysed by fructose-bisphosphate aldolase, class II: fba (L21SP3_01597); fructose-bisphosphate aldolase, class I: fbaB (L21SP3_01115).

Further reactions
L-Methionine => S-Adenosyl-L-methionine. Orthophosphate + Diphosphate + S-Adenosyl-L-methionine <=> ATP + L-Methionine + H2O (R00177, EC 2.5.1.6). Catalysed by S-adenosylmethionine synthetase: metK (L21SP3_00984).
O-Phospho-L-homoserine => L-Threonine. O-Phospho-L-homoserine + H2O <=> L-Threonine + Orthophosphate (R01466, EC 4.2.3.1). Catalysed by threonine synthase: thrC (L21SP3_00069).
3-Phospho-D-glycerate <=> 3-Phosphonooxypyruvate. 3-Phospho-D-glycerate + NAD+ <=> 3-Phosphonooxypyruvate + NADH + H+ (R01513, EC 1.1.1.95). Catalysed by D-3-phosphoglycerate dehydrogenase / 2-oxoglutarate reductase: serA (L21SP3_00530).
Prephenate => Phenylpyruvate. Prephenate <=> Phenylpyruvate + H2O + CO2 (R01373, EC 4.2.1.51). Catalysed by chorismate mutase / prephenate dehydratase: pheA.
Phenylpyruvate => L-Phenylalanine. L-Phenylalanine + 2-Oxoglutarate <=> Phenylpyruvate + L-Glutamate (R00694, EC 2.6.1.1, 2.6.1.9). Catalysed by aspartate aminotransferase: aspC, L21SP3_01267; histidinol-phosphate aminotransferase: hisC.
L-Arogenate => L-Phenylalanine. L-Arogenate <=> L-Phenylalanine + H2O + CO2 (R00691, EC 4.2.1.51). Catalysed by chorismate mutase / prephenate dehydratase: pheA.
D-Ribose 5-phosphate => 5-Phospho-alpha-D-ribose 1-diphosphate. ATP + D-Ribose 5-phosphate <=> AMP + 5-Phospho-alpha-D-ribose 1-diphosphate (R01049, EC 2.7.6.1). Catalysed by ribose-phosphate pyrophosphokinase: prs (L21SP3_00412).
Pyruvate => Oxaloacetate. ATP + Pyruvate + HCO3- <=> ADP + Orthophosphate + Oxaloacetate (R00344, EC 6.4.1.1). Catalysed by pyruvate carboxylase subunit B: cfiA (L21SP3_02221).
3-Methyl-2-oxobutanoic acid => alpha-Isopropylmalate. alpha-Isopropylmalate + CoA <=> Acetyl-CoA + 3-Methyl-2-oxobutanoic acid + H2O (R01213, EC 2.3.3.13). Catalysed by 2-isopropylmalate synthase: leuA_1 (L21SP3_00486), leuA_2 (L21SP3_01547).
alpha-Isopropylmalate => (2R,3S)-3-Isopropylmalate. (2R,3S)-3-Isopropylmalate <=> alpha-Isopropylmalate (R10170, EC 4.2.1.33). Catalysed by 3-isopropylmalate/(R)-2-methylmalate dehydratase large subunit: dmdA; 3-isopropylmalate/(R)-2-methylmalate dehydratase small subunit: dmdB.
(2R,3S)-3-Isopropylmalate => 4-Methyl-2-oxopentanoate. (2R,3S)-3-Isopropylmalate + NAD+ <=> 4-Methyl-2-oxopentanoate + CO2 + NADH + H+ (R10052, EC 1.1.1.85). Catalysed by 3-isopropylmalate dehydrogenase: leuB.
L-Aspartate <=> Oxaloacetate. L-Aspartate + 2-Oxoglutarate <=> Oxaloacetate + L-Glutamate (R00355, EC 2.6.1.1). Catalysed by aspartate aminotransferase: aspC, L21SP3_01267.
L-Glutamate => L-Glutamine. ATP + L-Glutamate + Ammonia <=> ADP + Orthophosphate + L-Glutamine (R00253, EC 6.3.1.2). Catalysed by glutamine synthetase: glnA (L21SP3_01029).
L-Glutamine => L-Glutamate. 2 L-Glutamate + NADP+ <=> L-Glutamine + 2-Oxoglutarate + NADPH + H+ (R00114, EC 1.4.1.13). Catalysed by glutamate synthase (NADPH) large chain: gltB_2 (L21SP3_02245); glutamate synthase (NADPH) small chain: gltD (L21SP3_01324), gltB_1 (L21SP3_02244).
Glycine <=> L-Serine. 5,10-Methylenetetrahydrofolate + Glycine + H2O <=> Tetrahydrofolate + L-Serine (R00945, EC 2.1.2.1). Catalysed by glycine hydroxymethyltransferase: glyA (L21SP3_00875).
2-Oxoglutarate <=> L-Glutamate. L-Alanine + 2-Oxoglutarate <=> Pyruvate + L-Glutamate (R00258, EC 2.6.1.2). Catalysed by alanine-synthesizing transaminase: alaA (L21SP3_01943).
(S)-1-Pyrroline-5-carboxylate => L-Proline. L-Proline + NAD+ <=> (S)-1-Pyrroline-5-carboxylate + NADH + H+ (R01248, EC 1.5.1.2). Catalysed by pyrroline-5-carboxylate reductase: proC.
O-Phospho-L-serine => L-Cysteine. O-Phospho-L-serine + Hydrogen sulfide <=> L-Cysteine + Orthophosphate (R07274, EC 2.5.1.47). Catalysed by cysteine synthase: cysK1.
L-Histidinol => L-Histidine. L-Histidinol + 2 NAD+ + H2O <=> L-Histidine + 2 NADH + 2 H+ (R01158, EC 1.1.1.23). Catalysed by histidinol dehydrogenase: hisD.
L-Leucine <=> 4-Methyl-2-oxopentanoate. L-Leucine + 2-Oxoglutarate <=> 4-Methyl-2-oxopentanoate + L-Glutamate (R01090, EC 2.6.1.42). Catalysed by branched-chain amino acid aminotransferase: ilvE.

Modules complete in this genome
Lysine biosynthesis, DAP aminotransferase pathway, aspartate => lysine (M00527)
Valine/isoleucine biosynthesis, pyruvate => valine / 2-oxobutanoate => isoleucine (M00019)
Cysteine biosynthesis, serine => cysteine (M00021)
Shikimate pathway, phosphoenolpyruvate + erythrose-4P => chorismate (M00022)
Tryptophan biosynthesis, chorismate => tryptophan (M00023)
Histidine biosynthesis, PRPP => histidine (M00026)
Ornithine biosynthesis, glutamate => ornithine (M00028)
Citrate cycle, first carbon oxidation, oxaloacetate => 2-oxoglutarate (M00010)
PRPP biosynthesis, ribose-5P => PRPP (M00005)
Proline biosynthesis, glutamate => proline (M00015)
Leucine biosynthesis, 2-oxoisovalerate => 2-oxoisocaproate (M00432)
Arginine biosynthesis, ornithine => arginine (M00844)
